A KEGG organism pathway
Organism: Flavobacterium cerinum (Prokaryotes > Bacteria > Bacteroidota > Flavobacterium) (part 4 of 6)
The steps and any description are KEGG's general ones. This genome's genes are matched to them by orthology.

Further reactions
- 2-Oxoglutarate <=> L-Glutamate. L-Glutamate + NADP+ + H2O <=> 2-Oxoglutarate + Ammonia + NADPH + H+ (R00248, EC 1.4.1.3). Catalysed by glutamate dehydrogenase (NAD(P)+): NOX80_10305.
- D-Erythrose 4-phosphate + Glycerone phosphate <=> Sedoheptulose 1,7-bisphosphate. Sedoheptulose 1,7-bisphosphate <=> Glycerone phosphate + D-Erythrose 4-phosphate (R01829, EC 4.1.2.13). Catalysed by fructose-bisphosphate aldolase, class II: fbaA.
- 5'-Methylthioadenosine <=> 5-Methylthio-D-ribose. 5'-Methylthioadenosine + H2O <=> Adenine + 5-Methylthio-D-ribose (R01401, EC 3.2.2.9). Catalysed by adenosylhomocysteine nucleosidase: NOX80_16495.
- 5-Oxopentanoate <=> Glutarate. 5-Oxopentanoate + NAD+ + H2O <=> Glutarate + NADH + H+ (R02401, EC 1.2.1.20). Catalysed by succinate-semialdehyde dehydrogenase / glutarate-semialdehyde dehydrogenase: NOX80_04290.
- Glutaryl-CoA <=> Crotonoyl-CoA. Glutaryl-CoA + Electron-transferring flavoprotein <=> Crotonoyl-CoA + Reduced electron-transferring flavoprotein + CO2 (R02488, EC 1.3.8.6). Catalysed by glutaryl-CoA dehydrogenase: NOX80_01595.
- L-2-Aminoadipate 6-semialdehyde <=> L-2-Aminoadipate (R13037). Catalysed by L-aminoadipate-semialdehyde dehydrogenase: NOX80_03985.
- alpha-D-Glucose 6-phosphate <=> beta-D-Glucose 6-phosphate (R02739, EC 5.3.1.9). Catalysed by glucose-6-phosphate isomerase: pgi.
- Uridine <=> alpha-D-Ribose 1-phosphate. Uridine + Orthophosphate <=> Uracil + alpha-D-Ribose 1-phosphate (R01876, EC 2.4.2.3). Catalysed by uridine phosphorylase: NOX80_15250.
- 2-Methoxy-6-all-trans-polyprenyl-1,4-benzoquinol <=> 5-Methoxy-2-methyl-3-(all-trans-polyprenyl)benzene-1,4-diol. S-Adenosyl-L-methionine + 2-Methoxy-6-all-trans-polyprenyl-1,4-benzoquinol <=> S-Adenosyl-L-homocysteine + 5-Methoxy-2-methyl-3-(all-trans-polyprenyl)benzene-1,4-diol (R09737, EC 2.1.1.201). Catalysed by demethylmenaquinone methyltransferase / 2-methoxy-6-polyprenyl-1,4-benzoquinol methylase: ubiE.
- UDP-glucose <=> UDP-glucuronate. UDP-glucose + H2O + 2 NAD+ <=> UDP-glucuronate + 2 NADH + 2 H+ (R00286, EC 1.1.1.22). Catalysed by UDPglucose 6-dehydrogenase: NOX80_07375.
- L-Homocysteine <=> L-Methionine. 5-Methyltetrahydrofolate + L-Homocysteine <=> Tetrahydrofolate + L-Methionine (R00946, EC 2.1.1.13). Catalysed by 5-methyltetrahydrofolate--homocysteine methyltransferase: NOX80_06360, metH (NOX80_06365).
- Cob(II)yrinate a,c diamide <=> Adenosyl cobyrinate a,c diamide. 2 ATP + 2 Cob(II)yrinate a,c diamide + [Reduced NADPH---hemoprotein reductase] <=> 2 Triphosphate + 2 Adenosyl cobyrinate a,c diamide + [Oxidized NADPH---hemoprotein reductase] (R12184, EC 2.5.1.17). Catalysed by cob(I)alamin adenosyltransferase: NOX80_08420.
- Phenylacetyl-CoA <=> 2-(1,2-Epoxy-1,2-dihydrophenyl)acetyl-CoA. Phenylacetyl-CoA + Oxygen + NADPH + H+ <=> 2-(1,2-Epoxy-1,2-dihydrophenyl)acetyl-CoA + H2O + NADP+ (R09838, EC 1.14.13.149). Catalysed by ring-1,2-phenylacetyl-CoA epoxidase subunit PaaE: NOX80_03430.
- (3S)-3-Hydroxyadipyl-CoA <=> 3-Oxoadipyl-CoA. (3S)-3-Hydroxyadipyl-CoA + NAD+ <=> 3-Oxoadipyl-CoA + NADH + H+ (R06941, EC 1.1.1.157). Catalysed by 3-hydroxybutyryl-CoA dehydrogenase: NOX80_16545, NOX80_17270.
- 3-Oxoadipyl-CoA <=> Succinyl-CoA. Succinyl-CoA + Acetyl-CoA <=> CoA + 3-Oxoadipyl-CoA (R00829, EC 2.3.1.16). Catalysed by acetyl-CoA acyltransferase: NOX80_10210.
- 3,4-Dihydroxy-L-phenylalanine <=> 4,5-seco-Dopa. 3,4-Dihydroxy-L-phenylalanine + Oxygen <=> 4,5-seco-Dopa (R08836, EC 1.13.11.-). Catalysed by 4,5-DOPA dioxygenase extradiol: ygiD (NOX80_13640).
- Coproporphyrin III <=> Fe-coproporphyrin III. Fe-coproporphyrin III + 2 H+ <=> Coproporphyrin III + Fe2+ (R11329, EC 4.99.1.9). Catalysed by protoporphyrin/coproporphyrin ferrochelatase: hemH.
- (Z)-But-2-ene-1,2,3-tricarboxylate <=> (2S,3R)-3-Hydroxybutane-1,2,3-tricarboxylate. (2S,3R)-3-Hydroxybutane-1,2,3-tricarboxylate <=> (Z)-But-2-ene-1,2,3-tricarboxylate + H2O (R04425, EC 4.2.1.99). Catalysed by aconitate hydratase A / 2-methylisocitrate dehydratase: NOX80_00055.
- L-Leucine <=> 4-Methyl-2-oxopentanoate. L-Leucine + 2-Oxoglutarate <=> 4-Methyl-2-oxopentanoate + L-Glutamate (R01090, EC 2.6.1.42). Catalysed by branched-chain amino acid aminotransferase: NOX80_10135, NOX80_15080, NOX80_18505.
- 4-Methyl-2-oxopentanoate + Thiamin diphosphate <=> 3-Methyl-1-hydroxybutyl-ThPP + CO2 (R07601, EC 1.2.4.4). Catalysed by 2-oxoisovalerate dehydrogenase E1 component: NOX80_15235.
- 3-Methyl-1-hydroxybutyl-ThPP + Enzyme N6-(lipoyl)lysine <=> [Dihydrolipoyllysine-residue (2-methylpropanoyl)transferase] S-(3-methylbutanoyl)dihydrolipoyllysine + Thiamin diphosphate (R07602, EC 1.2.4.4). Catalysed by 2-oxoisovalerate dehydrogenase E1 component: NOX80_15235.
- 3-Methylcrotonyl-CoA <=> 3-Methylglutaconyl-CoA. ATP + 3-Methylcrotonyl-CoA + HCO3- <=> ADP + Orthophosphate + 3-Methylglutaconyl-CoA (R04138, EC 6.4.1.4). Catalysed by 3-methylcrotonyl-CoA carboxylase beta subunit: NOX80_15840.
- (S)-3-Hydroxy-3-methylglutaryl-CoA <=> Acetoacetate. (S)-3-Hydroxy-3-methylglutaryl-CoA <=> Acetyl-CoA + Acetoacetate (R01360, EC 4.1.3.4). Catalysed by hydroxymethylglutaryl-CoA lyase: NOX80_17020.
- GDP-mannose <=> GDP-L-galactose (R00889, EC 5.1.3.18). Catalysed by GDP-D-mannose 3', 5'-epimerase: NOX80_03490.
- D-Glyceraldehyde 3-phosphate + Pyruvate <=> 1-Deoxy-D-xylulose 5-phosphate. Pyruvate + D-Glyceraldehyde 3-phosphate <=> 1-Deoxy-D-xylulose 5-phosphate + CO2 (R05636, EC 2.2.1.7). Catalysed by 1-deoxy-D-xylulose-5-phosphate synthase: NOX80_05230.
- Oxaloacetate <=> L-Aspartate. L-Aspartate + 2-Oxoglutarate <=> Oxaloacetate + L-Glutamate (R00355, EC 2.6.1.1). Catalysed by aspartate aminotransferase: NOX80_01100, NOX80_15475.
- Anthraniloyl-CoA <=> 2-Methylquinolin-4-ol. Anthraniloyl-CoA + 2 Malonyl-CoA <=> 2-Methylquinolin-4-ol + 3 CO2 + 3 CoA (R12049, EC 2.3.1.-). Catalysed by acyl carrier protein: NOX80_02675.
- Indoleglycerol phosphate <=> Indole. Indoleglycerol phosphate <=> Indole + D-Glyceraldehyde 3-phosphate (R02340, EC 4.2.1.20). Catalysed by tryptophan synthase alpha chain: trpA; tryptophan synthase beta chain: trpB.
- Acetate <=> Acetyl-CoA. ATP + Acetate + CoA <=> AMP + Diphosphate + Acetyl-CoA (R00235, EC 6.2.1.1). Catalysed by acetyl-CoA synthetase: acs (NOX80_13235).
- 5,10-Methylenetetrahydrofolate <=> 5-Methyltetrahydrofolate. 5-Methyltetrahydrofolate + NAD+ <=> 5,10-Methylenetetrahydrofolate + NADH + H+ (R07168, EC 1.5.1.54). Catalysed by methylenetetrahydrofolate reductase (NADH): metF (NOX80_06370).
- 2-Oxo-3-hydroxy-4-phosphobutanoate <=> O-Phospho-4-hydroxy-L-threonine. O-Phospho-4-hydroxy-L-threonine + 2-Oxoglutarate <=> 2-Oxo-3-hydroxy-4-phosphobutanoate + L-Glutamate (R05085, EC 2.6.1.52). Catalysed by phosphoserine aminotransferase: serC.
- 3-Amino-2-oxopropyl phosphate <=> Pyridoxine phosphate. 3-Amino-2-oxopropyl phosphate + 1-Deoxy-D-xylulose 5-phosphate <=> Pyridoxine phosphate + Orthophosphate + 2 H2O (R05838, EC 2.6.99.2). Catalysed by pyridoxine 5-phosphate synthase: NOX80_05955.
- Pyridoxine phosphate <=> Pyridoxal phosphate. Pyridoxine phosphate + Oxygen <=> Hydrogen peroxide + Pyridoxal phosphate (R00278, EC 1.4.3.5). Catalysed by pyridoxamine 5'-phosphate oxidase: pdxH (NOX80_12755).
- IMP <=> Inosine. IMP + H2O <=> Inosine + Orthophosphate (R01126, EC 3.1.3.5). Catalysed by 5'-nucleotidase: NOX80_17380; 5'/3'-nucleotidase: surE.
- AMP <=> Adenosine. AMP + H2O <=> Adenosine + Orthophosphate (R00183, EC 3.1.3.5). Catalysed by 5'-nucleotidase: NOX80_17380; 5'/3'-nucleotidase: surE.
- Inosine <=> Hypoxanthine. Inosine + Orthophosphate <=> Hypoxanthine + alpha-D-Ribose 1-phosphate (R01863, EC 2.4.2.1). Catalysed by purine-nucleoside phosphorylase: NOX80_07950.
- Thiamin monophosphate <=> Thiamine. Thiamin monophosphate + H2O <=> Thiamine + Orthophosphate (R02135, EC 3.1.3.1, 3.1.3.100). Catalysed by alkaline phosphatase: NOX80_16820; ribosome biogenesis GTPase / thiamine phosphate phosphatase: rsgA (NOX80_06415).
- Thiamine <=> Thiamin diphosphate. ATP + Thiamine <=> AMP + Thiamin diphosphate (R00619, EC 2.7.6.2). Catalysed by thiamine pyrophosphokinase: NOX80_11780.
- Maleic acid <=> Fumarate (R01087, EC 5.2.1.1). Catalysed by maleate isomerase: NOX80_13325.
- ADP-glucose <=> Amylose. ADP-glucose + Amylose <=> ADP + Amylose (R02421, EC 2.4.1.21). Catalysed by starch synthase: NOX80_04495.
- L-Threonine <=> 2-Oxobutanoate. L-Threonine <=> 2-Oxobutanoate + Ammonia (R00996, EC 4.3.1.19). Catalysed by threonine dehydratase: ilvA (NOX80_15055).
- S-Adenosyl-L-homocysteine <=> S-Ribosyl-L-homocysteine. S-Adenosyl-L-homocysteine + H2O <=> S-Ribosyl-L-homocysteine + Adenine (R00194, EC 3.2.2.9). Catalysed by adenosylhomocysteine nucleosidase: NOX80_16495.
- 7,8-Dihydroneopterin 3'-triphosphate <=> 6-Pyruvoyltetrahydropterin. 7,8-Dihydroneopterin 3'-triphosphate <=> 6-Pyruvoyltetrahydropterin + Triphosphate (R04286, EC 4.2.3.12). Catalysed by 6-pyruvoyltetrahydropterin/6-carboxytetrahydropterin synthase: NOX80_05095, NOX80_07660.
- N-Acetyl-D-mannosamine 6-phosphate <=> N-Acetylneuraminate 9-phosphate. N-Acetylneuraminate 9-phosphate + Orthophosphate <=> N-Acetyl-D-mannosamine 6-phosphate + Phosphoenolpyruvate + H2O (R04435, EC 2.5.1.56). Catalysed by N-acetylneuraminate synthase: neuB.
- Ammonia <=> L-Glutamine. ATP + L-Glutamate + Ammonia <=> ADP + Orthophosphate + L-Glutamine (R00253, EC 6.3.1.2). Catalysed by glutamine synthetase: NOX80_16780.
- (2R)-3-Sulfolactate <=> 3-Sulfopyruvate. (2R)-3-Sulfolactate + NAD+ <=> 3-Sulfopyruvate + NADH + H+ (R07136, EC 1.1.1.37). Catalysed by malate dehydrogenase: mdh.
- N-Acetylornithine <=> L-Ornithine. N-Acetylornithine + H2O <=> Acetate + L-Ornithine (R00669, EC 3.5.1.16). Catalysed by acetylornithine deacetylase: NOX80_15650.
- 3-Dehydrosphinganine <=> Sphinganine. Sphinganine + NADP+ <=> 3-Dehydrosphinganine + NADPH + H+ (R02978, EC 1.1.1.102). Catalysed by 3-dehydrosphinganine reductase: NOX80_12660.
- L-Serine <=> Pyruvate. L-Serine <=> Pyruvate + Ammonia (R00220, EC 4.3.1.17, 4.3.1.19). Catalysed by L-serine dehydratase: NOX80_14790; threonine dehydratase: ilvA.
- 8-Amino-7-(carboxyamino)nonanoate <=> Dethiobiotin. 8-Amino-7-(carboxyamino)nonanoate + ATP <=> Dethiobiotin + ADP + Orthophosphate (R12934, EC 6.3.3.3). Catalysed by dethiobiotin synthetase: bioD.
- UDP-2-acetamido-2-deoxy-alpha-D-ribo-hex-3-uluronate <=> UDP-2-acetamido-3-amino-2,3-dideoxy-alpha-D-glucuronate. UDP-2-acetamido-2-deoxy-alpha-D-ribo-hex-3-uluronate + L-Glutamate <=> UDP-2-acetamido-3-amino-2,3-dideoxy-alpha-D-glucuronate + 2-Oxoglutarate (R10141, EC 2.6.1.98). Catalysed by UDP-2-acetamido-2-deoxy-ribo-hexuluronate aminotransferase: NOX80_06190.
- (S)-Malate <=> Pyruvate + CO2. (S)-Malate + NADP+ <=> Pyruvate + CO2 + NADPH + H+ (R00216, EC 1.1.1.40). Catalysed by malate dehydrogenase (oxaloacetate-decarboxylating)(NADP+): NOX80_05670.
- UDP-alpha-D-galactose <=> UDP-glucose. UDP-glucose <=> UDP-alpha-D-galactose (R00291, EC 5.1.3.2). Catalysed by UDP-glucose 4-epimerase: galE (NOX80_06195).
- 1-Acyl-sn-glycerol 3-phosphate <=> Phosphatidate. Phosphatidate + CoA <=> 1-Acyl-sn-glycerol 3-phosphate + Acyl-CoA (R02241, EC 2.3.1.51). Catalysed by 1-acyl-sn-glycerol-3-phosphate acyltransferase: NOX80_02875, NOX80_03280.
- alpha-Carotene <=> Zeinoxanthin. alpha-Carotene + 2 Reduced ferredoxin + H+ + Oxygen <=> Zeinoxanthin + 2 Oxidized ferredoxin + H2O (R07530, EC 1.14.15.24). Catalysed by beta-carotene 3-hydroxylase: NOX80_02035.
- Canthaxanthin <=> Phoenicoxanthin. Canthaxanthin + 2 Reduced ferredoxin + H+ + Oxygen <=> Phoenicoxanthin + 2 Oxidized ferredoxin + H2O (R07568, EC 1.14.15.24). Catalysed by beta-carotene 3-hydroxylase: NOX80_02035.
- Phoenicoxanthin <=> Astaxanthin. Phoenicoxanthin + 2 Reduced ferredoxin + H+ + Oxygen <=> Astaxanthin + 2 Oxidized ferredoxin + H2O (R07572, EC 1.14.15.24). Catalysed by beta-carotene 3-hydroxylase: NOX80_02035.
- 1,6-Anhydro-N-acetyl-beta-muramate <=> N-Acetylmuramic acid 6-phosphate. ATP + 1,6-Anhydro-N-acetyl-beta-muramate + H2O <=> ADP + N-Acetylmuramic acid 6-phosphate (R12755, EC 2.7.1.170). Catalysed by anhydro-N-acetylmuramic acid kinase: NOX80_06640.
- Prephenate <=> 3-(4-Hydroxyphenyl)pyruvate. Prephenate + NAD+ <=> 3-(4-Hydroxyphenyl)pyruvate + CO2 + NADH + H+ (R01728, EC 1.3.1.12). Catalysed by prephenate dehydrogenase: NOX80_06400.
- Succinate semialdehyde <=> Succinate. Succinate semialdehyde + NAD+ + H2O <=> Succinate + NADH + H+ (R00713, EC 1.2.1.16). Catalysed by succinate-semialdehyde dehydrogenase / glutarate-semialdehyde dehydrogenase: NOX80_04290.
- Succinate semialdehyde <=> Succinate. Succinate semialdehyde + NADP+ + H2O <=> Succinate + NADPH + H+ (R00714, EC 1.2.1.16, 1.2.1.79). Catalysed by succinate-semialdehyde dehydrogenase / glutarate-semialdehyde dehydrogenase: NOX80_04290.
- alpha-D-Glucose 6-phosphate <=> D-Glucose 1-phosphate. D-Glucose 1-phosphate <=> alpha-D-Glucose 6-phosphate (R00959, EC 5.4.2.2). Catalysed by phosphoglucomutase: NOX80_18165.
- L-Arogenate <=> L-Phenylalanine. L-Arogenate <=> L-Phenylalanine + H2O + CO2 (R00691, EC 4.2.1.51). Catalysed by prephenate dehydratase: NOX80_06390.
- L-Glutamate 5-semialdehyde <=> L-Glutamate. L-Glutamate 5-semialdehyde + NADP+ + H2O <=> L-Glutamate + NADPH + H+ (R13148, EC 1.2.1.88). Catalysed by 1-pyrroline-5-carboxylate dehydrogenase: pruA (NOX80_01085).
- D-Glucose 1-phosphate <=> D-Glucose 6-phosphate (R08639, EC 5.4.2.2). Catalysed by phosphoglucomutase: NOX80_18165.
- Hexadecanoic acid <=> Palmitoyl-CoA. ATP + Hexadecanoic acid + CoA <=> AMP + Palmitoyl-CoA + Diphosphate (R01280, EC 6.2.1.3). Catalysed by long-chain-fatty-acid---CoA ligase: NOX80_10225.
- Ubiquinone + NADH + H+ => Ubiquinol + NAD+. Ubiquinone + NADH + H+ + 4 H+ <=> Ubiquinol + NAD+ + 4 H+ (R11945, EC 7.1.1.2). Catalysed by NADH-quinone oxidoreductase subunit A: NOX80_02240; NADH-quinone oxidoreductase subunit B: NOX80_02245; NADH-quinone oxidoreductase subunit C: NOX80_02250; NADH-quinone oxidoreductase subunit D: NOX80_02255; NADH-quinone oxidoreductase subunit E: NOX80_02260; NADH-quinone oxidoreductase subunit F: nuoF (NOX80_02265); NADH-quinone oxidoreductase subunit G: NOX80_02270; NADH-quinone oxidoreductase subunit H: nuoH (NOX80_02275); NADH-quinone oxidoreductase subunit I: nuoI (NOX80_02280); NADH-quinone oxidoreductase subunit J: NOX80_02285; NADH-quinone oxidoreductase subunit K: nuoK (NOX80_02290); NADH-quinone oxidoreductase subunit L: nuoL (NOX80_02295); NADH-quinone oxidoreductase subunit M: NOX80_02300; NADH-quinone oxidoreductase subunit N: NOX80_02305.
- D-Ribose 5-phosphate <=> 5-Phospho-alpha-D-ribose 1-diphosphate. ATP + D-Ribose 5-phosphate <=> AMP + 5-Phospho-alpha-D-ribose 1-diphosphate (R01049, EC 2.7.6.1). Catalysed by ribose-phosphate pyrophosphokinase: NOX80_05045, prs (NOX80_08460).
- 2-Oxoadipate <=> Glutaryl-CoA. 2-Oxoadipate + CoA + NAD+ <=> Glutaryl-CoA + CO2 + NADH + H+ (R01933, EC 1.2.1.-). Catalysed by dihydrolipoyl dehydrogenase: lpdA; 2-oxoglutarate dehydrogenase E2 component (dihydrolipoamide succinyltransferase): odhB, NOX80_08485.
- Malonyl-[acyl-carrier protein] + Hexadecanoyl-[acp] <=> 3-Oxostearoyl-[acp]. Hexadecanoyl-[acp] + Malonyl-[acyl-carrier protein] <=> 3-Oxostearoyl-[acp] + Acyl-carrier protein + CO2 (R07762, EC 2.3.1.179). Catalysed by 3-oxoacyl-[acyl-carrier-protein] synthase II: fabF.
- 3-Oxostearoyl-[acp] <=> (3R)-3-Hydroxyoctadecanoyl-[acyl-carrier protein]. 3-Oxostearoyl-[acp] + NADPH + H+ <=> (3R)-3-Hydroxyoctadecanoyl-[acyl-carrier protein] + NADP+ (R07763, EC 1.1.1.100). Catalysed by 3-oxoacyl-[acyl-carrier protein] reductase: fabG.
- (3R)-3-Hydroxyoctadecanoyl-[acyl-carrier protein] <=> (2E)-Octadecenoyl-[acp]. (3R)-3-Hydroxyoctadecanoyl-[acyl-carrier protein] <=> (2E)-Octadecenoyl-[acp] + H2O (R07764, EC 2.3.1.-, 4.2.1.-). Catalysed by 3-hydroxyacyl-[acyl-carrier-protein] dehydratase: NOX80_01450.
- (2E)-Octadecenoyl-[acp] <=> Octadecanoyl-[acyl-carrier protein]. (2E)-Octadecenoyl-[acp] + NADH + H+ <=> Octadecanoyl-[acyl-carrier protein] + NAD+ (R07765, EC 1.3.1.9). Catalysed by enoyl-[acyl-carrier protein] reductase I: NOX80_17325; enoyl-[acyl-carrier protein] reductase II: NOX80_11680.
- Retinol <=> Retinal. Retinol + NAD+ <=> Retinal + NADH + H+ (R02124, EC 1.1.1.1). Catalysed by alcohol dehydrogenase, propanol-preferring: NOX80_16485.
- Links beta-Carotene and Zeaxanthin. beta-Carotene + 4 Reduced ferredoxin + 2 H+ + 2 Oxygen <=> Zeaxanthin + 4 Oxidized ferredoxin + 2 H2O (R09747, EC 1.14.15.24). Catalysed by beta-carotene 3-hydroxylase: NOX80_02035.
- Acyl-carrier protein <=> Pantetheine 4'-phosphate. Acyl-carrier protein + H2O <=> Pantetheine 4'-phosphate + Apo-[acyl-carrier protein] (R01623, EC 3.1.4.14). Catalysed by acyl carrier protein phosphodiesterase: NOX80_11520.
- Hexadecanoyl-[acp] <=> Hexadecenoyl-[acyl-carrier protein]. Hexadecanoyl-[acp] + 2 Reduced ferredoxin + Oxygen + 2 H+ <=> Hexadecenoyl-[acyl-carrier protein] + 2 Oxidized ferredoxin + 2 H2O (R08161, EC 1.14.19.2). Catalysed by acyl-[acyl-carrier protein] desaturase: NOX80_02880.
- Acetoacetyl-CoA <=> Acetoacetate. Succinyl-CoA + Acetoacetate <=> Succinate + Acetoacetyl-CoA (R00410, EC 2.8.3.5). Catalysed by 3-oxoacid CoA-transferase subunit A: NOX80_03215; 3-oxoacid CoA-transferase subunit B: NOX80_03210.
- Acetoacetyl-CoA <=> (S)-3-Hydroxybutanoyl-CoA. (S)-3-Hydroxybutanoyl-CoA + NADP+ <=> Acetoacetyl-CoA + NADPH + H+ (R01976, EC 1.1.1.157). Catalysed by 3-hydroxybutyryl-CoA dehydrogenase: NOX80_16545, NOX80_17270.
- Propanoyl-CoA <=> 2-Methylacetoacetyl-CoA. Propanoyl-CoA + Acetyl-CoA <=> CoA + 2-Methylacetoacetyl-CoA (R00927, EC 2.3.1.16). Catalysed by acetyl-CoA acyltransferase: NOX80_10210.
- Fumarate <=> L-Aspartate. L-Aspartate <=> Fumarate + Ammonia (R00490, EC 4.3.1.1). Catalysed by aspartate ammonia-lyase: aspA (NOX80_09095), aspA (NOX80_18140).
- L-Glutamate <=> L-Glutamine. L-Glutamine + H2O <=> L-Glutamate + Ammonia (R00256, EC 3.5.1.2, 6.3.5.5). Catalysed by glutaminase: NOX80_09040; carbamoyl-phosphate synthase large subunit: carB; carbamoyl-phosphate synthase small subunit: carA.
- 2-Oxoglutaramate <=> 2-Oxoglutarate. 2-Oxoglutaramate + H2O <=> 2-Oxoglutarate + Ammonia (R00269, EC 3.5.1.3). Catalysed by omega-amidase: NOX80_02590.
- L-Glutamate <=> D-Glutamate (R00260, EC 5.1.1.3). Catalysed by glutamate racemase: murI (NOX80_05915).
- L-Glutamate <=> (S)-1-Pyrroline-5-carboxylate. (S)-1-Pyrroline-5-carboxylate + NAD+ + 2 H2O <=> L-Glutamate + NADH + H+ (R00707, EC 1.2.1.88). Catalysed by 1-pyrroline-5-carboxylate dehydrogenase: pruA.
- 2-Oxoglutarate <=> L-Glutamate. L-Glutamate + NAD+ + H2O <=> 2-Oxoglutarate + Ammonia + NADH + H+ (R00243, EC 1.4.1.3). Catalysed by glutamate dehydrogenase (NAD(P)+): NOX80_10305.
- (4R)-4-Hydroxy-2-oxoglutarate <=> L-erythro-4-Hydroxyglutamate. L-erythro-4-Hydroxyglutamate + 2-Oxoglutarate <=> (4R)-4-Hydroxy-2-oxoglutarate + L-Glutamate (R05052, EC 2.6.1.1). Catalysed by aspartate aminotransferase: NOX80_01100, NOX80_15475.
- L-erythro-4-Hydroxyglutamate <=> L-1-Pyrroline-3-hydroxy-5-carboxylate. L-1-Pyrroline-3-hydroxy-5-carboxylate + NAD+ + 2 H2O <=> L-erythro-4-Hydroxyglutamate + NADH + H+ (R04444, EC 1.2.1.88). Catalysed by 1-pyrroline-5-carboxylate dehydrogenase: pruA.
- L-erythro-4-Hydroxyglutamate <=> L-1-Pyrroline-3-hydroxy-5-carboxylate. L-1-Pyrroline-3-hydroxy-5-carboxylate + NADP+ + 2 H2O <=> L-erythro-4-Hydroxyglutamate + NADPH + H+ (R04445, EC 1.2.1.88). Catalysed by 1-pyrroline-5-carboxylate dehydrogenase: pruA.
- L-erythro-4-Hydroxyglutamate <=> L-4-Hydroxyglutamate semialdehyde. L-erythro-4-Hydroxyglutamate + NADH + H+ <=> L-4-Hydroxyglutamate semialdehyde + NAD+ + H2O (R05051, EC 1.2.1.88). Catalysed by 1-pyrroline-5-carboxylate dehydrogenase: pruA.
- Glycine <=> L-2-Amino-3-oxobutanoic acid. Acetyl-CoA + Glycine <=> CoA + L-2-Amino-3-oxobutanoic acid (R00371, EC 2.3.1.29). Catalysed by glycine C-acetyltransferase: kbl (NOX80_02640), NOX80_09505.
- Glycine <=> L-Threonine. L-Threonine <=> Glycine + Acetaldehyde (R00751, EC 4.1.2.48). Catalysed by threonine aldolase: NOX80_16810.
- alpha-Aminopropiononitrile <=> Alanine. alpha-Aminopropiononitrile + 2 H2O <=> Alanine + Ammonia (R03542, EC 3.5.5.1). Catalysed by nitrilase: NOX80_13310.
- gamma-Amino-gamma-cyanobutanoate <=> Glutamate. gamma-Amino-gamma-cyanobutanoate + 2 H2O <=> Glutamate + Ammonia (R01887, EC 3.5.5.1). Catalysed by nitrilase: NOX80_13310.
- Acetate <=> Acetyl adenylate. ATP + Acetate <=> Diphosphate + Acetyl adenylate (R00316, EC 6.2.1.1). Catalysed by acetyl-CoA synthetase: acs.
- Acetyl adenylate <=> Acetyl-CoA. Acetyl adenylate + CoA <=> AMP + Acetyl-CoA (R00236, EC 6.2.1.1). Catalysed by acetyl-CoA synthetase: acs.
- Acetaldehyde <=> Acetate. Acetaldehyde + NADP+ + H2O <=> Acetate + NADPH + H+ (R00711, EC 1.2.1.-). Catalysed by aldehyde dehydrogenase: NOX80_14630.
- alpha-D-Ribose 1,2-cyclic phosphate 5-phosphate <=> D-Ribose 1,5-bisphosphate. alpha-D-Ribose 1,2-cyclic phosphate 5-phosphate + H2O <=> D-Ribose 1,5-bisphosphate (R10205, EC 3.1.4.55). Catalysed by phosphoribosyl 1,2-cyclic phosphate phosphodiesterase: NOX80_09600.
- Pyruvate <=> Acetyl-CoA. Pyruvate + CoA + NAD+ <=> Acetyl-CoA + CO2 + NADH + H+ (R00209, EC 1.2.1.104). Catalysed by pyruvate dehydrogenase E1 component subunit alpha: pdhA (NOX80_06850); pyruvate dehydrogenase E1 component subunit beta: NOX80_06265; dihydrolipoyl dehydrogenase: lpdA; pyruvate dehydrogenase E2 component (dihydrolipoyllysine-residue acetyltransferase): NOX80_06855.
- Pyruvate <=> L-Cysteine. L-Cysteine + H2O <=> Hydrogen sulfide + Pyruvate + Ammonia (R00782, EC 4.4.1.1). Catalysed by cystathionine gamma-lyase: NOX80_04135.
- L-Cystine <=> Thiocysteine. L-Cystine + H2O <=> Pyruvate + Ammonia + Thiocysteine (R02408, EC 4.4.1.1). Catalysed by cystathionine gamma-lyase: NOX80_04135.
- L-Cysteate <=> 3-Sulfopyruvate. L-Cysteate + 2-Oxoglutarate <=> 3-Sulfopyruvate + L-Glutamate (R02433, EC 2.6.1.1). Catalysed by aspartate aminotransferase: NOX80_01100, NOX80_15475.
- L-Cysteate <=> Pyruvate. L-Cysteate + H2O <=> Pyruvate + HSO3- + Ammonia (R07634, EC 4.4.1.25). Catalysed by L-cysteate sulfo-lyase: NOX80_10810.
- D-Alanine <=> D-Alanyl-D-alanine. ATP + 2 D-Alanine <=> ADP + Orthophosphate + D-Alanyl-D-alanine (R01150, EC 6.3.2.4). Catalysed by D-alanine-D-alanine ligase: NOX80_10380.
- 3-Sulfinylpyruvate <=> 3-Sulfino-L-alanine. 3-Sulfino-L-alanine + 2-Oxoglutarate <=> 3-Sulfinylpyruvate + L-Glutamate (R02619, EC 2.6.1.1). Catalysed by aspartate aminotransferase: NOX80_01100, NOX80_15475.
- L-Cysteine + [Enzyme]-cysteine <=> [Enzyme]-S-sulfanylcysteine. [Enzyme]-cysteine + L-Cysteine <=> [Enzyme]-S-sulfanylcysteine + L-Alanine (R07460, EC 2.8.1.7). Catalysed by cysteine desulfurase: NOX80_17450.
- Mercaptopyruvate <=> L-Cysteine. L-Cysteine + 2-Oxoglutarate <=> Mercaptopyruvate + Glutamate (R00896, EC 2.6.1.1). Catalysed by aspartate aminotransferase: NOX80_01100, NOX80_15475.
- Methylglyoxal <=> Hydroxyacetone. Methylglyoxal + NADPH + H+ <=> Hydroxyacetone + NADP+ (R02528, EC 1.1.1.-). Catalysed by NADP-dependent alcohol dehydrogenase: NOX80_04090.
- Phosphoenolpyruvate <=> Pyruvate. Nucleoside triphosphate + Pyruvate <=> NDP + Phosphoenolpyruvate (R02320, EC 2.7.1.40). Catalysed by pyruvate kinase: pyk.
- 2-Oxoglutarate <=> Succinyl-CoA. 2-Oxoglutarate + CoA + NAD+ <=> Succinyl-CoA + CO2 + NADH + H+ (R08549, EC 1.2.1.105). Catalysed by 2-oxoglutarate dehydrogenase E1 component: NOX80_02185; dihydrolipoyl dehydrogenase: lpdA; 2-oxoglutarate dehydrogenase E2 component (dihydrolipoamide succinyltransferase): odhB, NOX80_08485.
- D-Glutamate <=> D-Glutamine. D-Glutamine + H2O <=> D-Glutamate + Ammonia (R01579, EC 3.5.1.2). Catalysed by glutaminase: NOX80_09040.
- Phenylpyruvate <=> 2-Hydroxyphenylacetate. Phenylpyruvate + Oxygen <=> 2-Hydroxyphenylacetate + CO2 (R01372, EC 1.13.11.27). Catalysed by 4-hydroxyphenylpyruvate dioxygenase: hppD.
- 2,5-Dihydroxybenzoate <=> Maleylpyruvate. 2,5-Dihydroxybenzoate + Oxygen <=> Maleylpyruvate (R02656, EC 1.13.11.4). Catalysed by gentisate 1,2-dioxygenase: NOX80_13315.
- L-Phenylalanine <=> L-Tyrosine. Tetrahydrobiopterin + L-Phenylalanine + Oxygen <=> Dihydrobiopterin + L-Tyrosine + H2O (R01795, EC 1.14.16.1). Catalysed by phenylalanine-4-hydroxylase: NOX80_00375.
- Itaconate <=> Itaconyl-CoA. ATP + Itaconate + CoA <=> ADP + Orthophosphate + Itaconyl-CoA (R02404, EC 6.2.1.5). Catalysed by succinyl-CoA synthetase alpha subunit: sucD; succinyl-CoA synthetase beta subunit: sucC.
- Glycerone phosphate <=> Methylglyoxal. Glycerone phosphate <=> Methylglyoxal + Orthophosphate (R01016, EC 4.2.3.3). Catalysed by methylglyoxal synthase: NOX80_15385.
- GTP <=> Guanosine 3'-diphosphate 5'-triphosphate. ATP + GTP <=> AMP + Guanosine 3'-diphosphate 5'-triphosphate (R00429, EC 2.7.6.5). Catalysed by GTP diphosphokinase / guanosine-3',5'-bis(diphosphate) 3'-diphosphatase: NOX80_17960.
- Guanosine 3'-diphosphate 5'-triphosphate <=> Guanosine 3',5'-bis(diphosphate). Guanosine 3'-diphosphate 5'-triphosphate + H2O <=> Guanosine 3',5'-bis(diphosphate) + Orthophosphate (R03409, EC 3.6.1.11, 3.6.1.40). Catalysed by exopolyphosphatase / guanosine-5'-triphosphate,3'-diphosphate pyrophosphatase: NOX80_12795.
- Guanosine 3',5'-bis(diphosphate) <=> GDP. Guanosine 3',5'-bis(diphosphate) + H2O <=> GDP + Diphosphate (R00336, EC 3.1.7.2). Catalysed by GTP diphosphokinase / guanosine-3',5'-bis(diphosphate) 3'-diphosphatase: NOX80_17960.
- GDP <=> GTP. GTP + Pyruvate <=> GDP + Phosphoenolpyruvate (R00430, EC 2.7.1.40). Catalysed by pyruvate kinase: pyk.
- Guanine <=> GMP. GMP + Diphosphate <=> Guanine + 5-Phospho-alpha-D-ribose 1-diphosphate (R01229, EC 2.4.2.8). Catalysed by hypoxanthine phosphoribosyltransferase: NOX80_06980.
- Xanthine <=> Xanthosine 5'-phosphate. Xanthosine 5'-phosphate + Diphosphate <=> Xanthine + 5-Phospho-alpha-D-ribose 1-diphosphate (R02142, EC 2.4.2.8). Catalysed by hypoxanthine phosphoribosyltransferase: NOX80_06980.
- Xanthosine 5'-phosphate <=> Xanthosine. Xanthosine 5'-phosphate + H2O <=> Xanthosine + Orthophosphate (R02719, EC 3.1.3.5). Catalysed by 5'-nucleotidase: NOX80_17380; 5'/3'-nucleotidase: surE.
- Xanthosine <=> Xanthine. Xanthosine + Orthophosphate <=> Xanthine + alpha-D-Ribose 1-phosphate (R02297, EC 2.4.2.1). Catalysed by purine-nucleoside phosphorylase: NOX80_07950.
- dGTP <=> dGMP. dGTP + H2O <=> dGMP + Diphosphate (R01855, EC 3.6.1.-). Catalysed by XTP/dITP diphosphohydrolase: NOX80_16935.
- dGTP <=> Deoxyguanosine. dGTP + H2O <=> Deoxyguanosine + Triphosphate (R01856, EC 3.1.5.1). Catalysed by dGTPase: NOX80_05215.
- Deoxyguanosine <=> dGMP. dGMP + H2O <=> Deoxyguanosine + Orthophosphate (R01968, EC 3.1.3.5). Catalysed by 5'-nucleotidase: NOX80_17380; 5'/3'-nucleotidase: surE.
- Deoxyguanosine <=> Guanine. Deoxyguanosine + Orthophosphate <=> Guanine + 2-Deoxy-D-ribose 1-phosphate (R01969, EC 2.4.2.1). Catalysed by purine-nucleoside phosphorylase: NOX80_07950.
- Dihydrofolate <=> Folate. Dihydrofolate + NAD+ <=> Folate + NADH + H+ (R02235, EC 1.5.1.3). Catalysed by dihydrofolate reductase: NOX80_06235.
- Folate <=> Tetrahydrofolate. Tetrahydrofolate + 2 NAD+ <=> Folate + 2 NADH + 2 H+ (R00937, EC 1.5.1.3). Catalysed by dihydrofolate reductase: NOX80_06235.
- Folinic acid <=> 5,10-Methenyltetrahydrofolate. ATP + Folinic acid + H+ <=> ADP + Orthophosphate + 5,10-Methenyltetrahydrofolate (R02301, EC 6.3.3.2). Catalysed by 5-formyltetrahydrofolate cyclo-ligase: NOX80_04175.
- Tetrahydrofolate <=> 10-Formyltetrahydrofolate. L-Methionyl-tRNA + 10-Formyltetrahydrofolate <=> Tetrahydrofolate + N-Formylmethionyl-tRNA (R03940, EC 2.1.2.9). Catalysed by methionyl-tRNA formyltransferase: fmt (NOX80_18520).
- Tetrahydrofolate <=> 5,10-Methenyltetrahydrofolate. 5'-Phosphoribosylglycinamide + 5,10-Methenyltetrahydrofolate + H2O <=> 5'-Phosphoribosyl-N-formylglycinamide + Tetrahydrofolate (R04326, EC 2.1.2.2). Catalysed by phosphoribosylglycinamide formyltransferase 1: NOX80_02670.
- Folate <=> Tetrahydrofolate. Tetrahydrofolate + 2 NADP+ <=> Folate + 2 NADPH + 2 H+ (R00940, EC 1.5.1.3). Catalysed by dihydrofolate reductase: NOX80_06235.
- Dihydrofolate <=> Folate. Dihydrofolate + NADP+ <=> Folate + NADPH + H+ (R02236, EC 1.5.1.3). Catalysed by dihydrofolate reductase: NOX80_06235.
- L-Methionine <=> Methanethiol. O-Acetyl-L-homoserine + Methanethiol <=> L-Methionine + Acetate (R00651, EC 2.5.1.49). Catalysed by O-acetylhomoserine (thiol)-lyase: NOX80_06335.
- Thiosulfate <=> Sulfite. Thiosulfate + Cyanide ion <=> Sulfite + Thiocyanate (R01931, EC 2.8.1.1). Catalysed by thiosulfate sulfurtransferase: NOX80_00380.
- Adenosine <=> Adenine. Adenosine + Orthophosphate <=> Adenine + alpha-D-Ribose 1-phosphate (R01561, EC 2.4.2.1). Catalysed by purine-nucleoside phosphorylase: NOX80_07950.
- AMP <=> Adenine. AMP + Diphosphate <=> Adenine + 5-Phospho-alpha-D-ribose 1-diphosphate (R00190, EC 2.4.2.7). Catalysed by adenine phosphoribosyltransferase: NOX80_10080.
- dATP <=> dADP. dATP + Pyruvate <=> dADP + Phosphoenolpyruvate (R01138, EC 2.7.1.40). Catalysed by pyruvate kinase: pyk.
- dADP <=> dAMP. ATP + dAMP <=> ADP + dADP (R01547, EC 2.7.4.3). Catalysed by adenylate kinase: NOX80_06985.
- dAMP <=> Deoxyadenosine. dAMP + H2O <=> Deoxyadenosine + Orthophosphate (R02088, EC 3.1.3.5). Catalysed by 5'-nucleotidase: NOX80_17380; 5'/3'-nucleotidase: surE.
- Deoxyadenosine <=> Adenine. Deoxyadenosine + Orthophosphate <=> Adenine + 2-Deoxy-D-ribose 1-phosphate (R02557, EC 2.4.2.1). Catalysed by purine-nucleoside phosphorylase: NOX80_07950.
- dAMP <=> Deoxyadenosine. ATP + Deoxyadenosine <=> ADP + dAMP (R02089, EC 2.7.1.76). Catalysed by deoxyadenosine/deoxycytidine kinase: NOX80_06290.
- L-Methionine <=> Methanethiol. L-Methionine + H2O <=> Methanethiol + Ammonia + 2-Oxobutanoate (R00654, EC 4.4.1.11). Catalysed by methionine-gamma-lyase: NOX80_12450.
- L-Methionine <=> L-Methionine S-oxide. L-Methionine + Thioredoxin disulfide + H2O <=> L-Methionine S-oxide + Thioredoxin (R02025, EC 1.8.4.14). Catalysed by L-methionine (R)-S-oxide reductase: NOX80_00680.
- Cob(I)yrinate a,c diamide <=> Adenosyl cobyrinate a,c diamide. Cob(I)yrinate a,c diamide + ATP <=> Adenosyl cobyrinate a,c diamide + Triphosphate (R05220, EC 2.5.1.17). Catalysed by cob(I)alamin adenosyltransferase: NOX80_08420.
- 1-(5'-Phosphoribosyl)-5-amino-4-imidazolecarboxamide <=> 5-Amino-4-imidazolecarboxyamide. 1-(5'-Phosphoribosyl)-5-amino-4-imidazolecarboxamide + Diphosphate <=> 5-Amino-4-imidazolecarboxyamide + 5-Phospho-alpha-D-ribose 1-diphosphate (R04378, EC 2.4.2.7). Catalysed by adenine phosphoribosyltransferase: NOX80_10080.
- Hypoxanthine <=> Deoxyinosine. Deoxyinosine + Orthophosphate <=> Hypoxanthine + 2-Deoxy-D-ribose 1-phosphate (R02748, EC 2.4.2.1). Catalysed by purine-nucleoside phosphorylase: NOX80_07950.
- IMP <=> Hypoxanthine. IMP + Diphosphate <=> Hypoxanthine + 5-Phospho-alpha-D-ribose 1-diphosphate (R01132, EC 2.4.2.8). Catalysed by hypoxanthine phosphoribosyltransferase: NOX80_06980.
- Dimethylallyl diphosphate <=> tRNA containing 6-isopentenyladenosine. Dimethylallyl diphosphate + tRNA adenine <=> Diphosphate + tRNA containing 6-isopentenyladenosine (R01122, EC 2.5.1.75). Catalysed by tRNA dimethylallyltransferase: miaA (NOX80_17295).
- 3-Methyl-2-oxobutanoic acid <=> L-Valine. L-Valine + H2O + NAD+ <=> 3-Methyl-2-oxobutanoic acid + Ammonia + NADH + H+ (R01434, EC 1.4.1.9). Catalysed by leucine dehydrogenase: NOX80_12035.

The pathway described above: Metabolic pathways - Flavobacterium cerinum
KEGG pathway fcu01100
